Organism: Escherichia sp. 4_1_40B
Category: Metabolite Pathway / Metabolic
Propagated by homology from SMP0000974

Description:
The biosynthesis of isoprenoids starts with a D-glyceraldehyde 3-phosphate interacting with a hydrogen ion through a 1-deoxyxylulose-5-phosphate synthase resulting in a carbon dioxide and 1-Deoxy-D-xylulose. The latter compound then interacts with a hydrogen ion through a NADPH driven 1-deoxy-D-xylulose 5-phosphate reductoisomerase resulting in a NADP and a 2-C-methyl-D-erythritol 4-phosphate. The latter compound then interacts with a cytidine triphosphate and a hydrogen ion through a 4-diphosphocytidyl-2C-methyl-D-erythritol synthase resulting in a pyrophosphate and a 4-(cytidine 5'-diphospho)-2-C-methyl-D-erythritol. The latter compound is then phosphorylated through an ATP driven 4-diphosphocytidyl-2-C-methylerythritol kinase resulting in a release of an ADP, a hydrogen ion and a 2-phospho-4-(cytidine 5'-diphospho)-2-C-methyl-D-erythritol. The latter compound then interacts with a 2C-methyl-D-erythritol 2,4-cyclodiphosphate synthase resulting in the release of a 2-C-methyl-D-erythritol-2,4-cyclodiphosphate resulting in the release of a cytidine monophosphate and 2-C-methyl-D-erythritol-2,4-cyclodiphosphate. The latter compound then interacts with a reduced flavodoxin through a 1-hydroxy-2-methyl-2-(E)-butenyl 4-diphosphate synthase resulting in the release of a water molecule, a hydrogen ion, an oxidized flavodoxin and a 1-hydroxy-2-methyl-2-(E)-butenyl 4-diphosphate. The compound 1-hydroxy-2-methyl-2-(E)-butenyl 4-diphosphate can interact with an NADPH,a hydrogen ion through a 1-hydroxy-2-methyl-2-(E)-butenyl 4-diphosphate reductase resulting in a NADP, a water molecule and either a Dimethylallylpyrophosphate or a Isopentenyl pyrophosphate. These two last compounds can be are isomers that can be produced through a isopentenyl diphosphate isomerase. Dimethylallylpyrophosphate interacts with the isopentenyl pyrophosphate through a geranyl diphosphate synthase / farnesyl diphosphate synthase resulting in a pyrophosphate and a geranyl--PP. The latter compound interacts with a Isopentenyl pyrophosphate through a geranyl diphosphate synthase / farnesyl diphosphate synthase resulting in the release of a pyrophosphate and a farnesyl pyrophosphate. The latter compound interacts with isopentenyl pyrophosphate either through a undecaprenyl diphosphate synthase resulting in a release of a pyrophosphate and a di-trans,octa-cis-undecaprenyl diphosphate or through a octaprenyl diphosphate synthase resulting in a pyrophosphate and an octaprenyl diphosphate

Pathway: Secondary Metabolites: Methylerythritol Phosphate and Polyisoprenoid Biosynthesis (SMP0459760)